Path2Models BMID000000142306: D-Glutamine and D-glutamate metabolism
Organism: Sinorhizobium meliloti (strain SM11)
7 reactions and 19 genes.
The model assigns no subsystems; reactions are grouped by the KEGG pathway of their KEGG reaction, so a group may be only a fragment of its pathway. Arrows are two-way because the pipeline did not curate directions.

1. L-Glutamine amidohydrolase, EC 1.4.1.13, 1.4.7.1, 3.5.1.2, 3.5.1.38, 4.3.3.6, 6.3.5.4, 6.3.5.5
   H2O + L-glutamine zwitterion <=> NH4(+) + L-glutamate  (intracellular)
   Genes: SM11_chr1612 or SM11_chr0345 or SM11_chr1046 or SM11_chr1768 or SM11_chr2661 or SM11_chr2733 or SM11_chr3561 or SM11_pD0180

2. L-glutamate:NAD+ oxidoreductase (deaminating), EC 1.4.1.2, 1.4.1.3, 1.4.1.4
   H2O + NAD(+) + L-glutamate <=> H(+) + NADH(2-) + NH4(+) + 2-oxoglutarate  (intracellular)
   Genes: SM11_chr3443 or SM11_pC0317 or SM11_pC1617 or SM11_chr0855 or SM11_chr2600 or SM11_chr2975 or SM11_chr2976 or SM11_chr3414

3. L-Glutamate:NADP+ oxidoreductase (deaminating), EC 1.4.1.13, 1.4.1.2, 1.4.1.3, 1.4.1.4
   H2O + NADP(+) + L-glutamate <=> H(+) + NH4(+) + 2-oxoglutarate + NADPH  (intracellular)
   Genes: SM11_pC0317 or SM11_pC1617 or SM11_chr0855 or SM11_chr2600 or SM11_chr2975 or SM11_chr2976 or SM11_chr3414 or SM11_chr3443

4. D-Glutamine amidohydrolase, EC 3.5.1.2, 3.5.1.35, 3.5.1.38
   NH4(+) + D-glutamate <=> D-glutamine + H2O  (intracellular)
   Genes: SM11_chr1612

5. glutamate racemase, EC 5.1.1.3
   L-glutamate <=> D-glutamate  (intracellular)
   Genes: SM11_chr1609

6. UDP-N-acetylmuramoyl-L-alanine:D-glutamate ligase(ADP-forming), EC 6.3.2.9
   H(+) + ADP + phosphate + UDP-N-acetylmuramoyl-L-alanyl-D-glutamate(4-) <=> UDP-N-acetylmuramoyl-L-alaninate(3-) + ATP + D-glutamate  (intracellular)
   Genes: SM11_chr1139

7. UDP-N-acetylmuramate:L-alanine ligase (ADP-forming), EC 6.3.2.8
   H(+) + UDP-N-acetylmuramoyl-L-alaninate(3-) + ADP + phosphate <=> ATP + L-alanine zwitterion + UDP-N-acetyl-alpha-D-muramate  (intracellular)
   Genes: SM11_chr1142

Genes: SM11_chr3443, SM11_pC0317, SM11_pC1617, SM11_chr0855, SM11_chr2600, SM11_chr2975, SM11_chr2976, SM11_chr3414, SM11_chr1612, SM11_chr0345, SM11_chr1046, SM11_chr1768, SM11_chr2661, SM11_chr2733, SM11_chr3561, SM11_pD0180, SM11_chr1142, SM11_chr1139, SM11_chr1609